Metabolic pathways - Corynebacterium guangdongense (part 1 of 6)
KEGG pathway cgf01100
Organism: Corynebacterium guangdongense (Prokaryotes > Bacteria > Actinomycetota > Corynebacterium)
Projected from a reference pathway through KEGG orthologs, so not all of it need apply to this organism.
Class: Pathway map

Fatty acid biosynthesis, elongation (module M00083, complete in this genome):
1) Acetyl-[acyl-carrier protein] + Malonyl-[acyl-carrier protein] <=> Acetoacetyl-[acp]. Acetyl-[acyl-carrier protein] + Malonyl-[acyl-carrier protein] <=> Acetoacetyl-[acp] + CO2 + Acyl-carrier protein (R04355, EC 2.3.1.-). Catalysed by fatty acid synthase, bacteria type: eryA (CGUA_01910).
2) Acetoacetyl-[acp] <=> (3R)-3-Hydroxybutanoyl-[acyl-carrier protein]. (3R)-3-Hydroxybutanoyl-[acyl-carrier protein] + NADP+ <=> Acetoacetyl-[acp] + NADPH + H+ (R04533, EC 1.1.1.100, 2.3.1.-). Catalysed by 3-oxoacyl-[acyl-carrier protein] reductase: ped (CGUA_03165), fabG7 (CGUA_08265); fatty acid synthase, bacteria type: eryA.
3) (3R)-3-Hydroxybutanoyl-[acyl-carrier protein] <=> But-2-enoyl-[acyl-carrier protein]. (3R)-3-Hydroxybutanoyl-[acyl-carrier protein] <=> But-2-enoyl-[acyl-carrier protein] + H2O (R04428, EC 2.3.1.-). Catalysed by fatty acid synthase, bacteria type: eryA.
4) But-2-enoyl-[acyl-carrier protein] <=> Butyryl-[acp]. Butyryl-[acp] + NAD+ <=> But-2-enoyl-[acyl-carrier protein] + NADH + H+ (R04429, EC 2.3.1.-). Catalysed by fatty acid synthase, bacteria type: eryA.
5) Butyryl-[acp] + Malonyl-[acyl-carrier protein] <=> 3-Oxohexanoyl-[acp]. Butyryl-[acp] + Malonyl-[acyl-carrier protein] <=> 3-Oxohexanoyl-[acp] + CO2 + Acyl-carrier protein (R04952, EC 2.3.1.-). Catalysed by fatty acid synthase, bacteria type: eryA.
6) 3-Oxohexanoyl-[acp] <=> (3R)-3-Hydroxyhexanoyl-[acyl-carrier protein]. (3R)-3-Hydroxyhexanoyl-[acyl-carrier protein] + NADP+ <=> 3-Oxohexanoyl-[acp] + NADPH + H+ (R04953, EC 1.1.1.100, 2.3.1.-). Catalysed by 3-oxoacyl-[acyl-carrier protein] reductase: ped, fabG7; fatty acid synthase, bacteria type: eryA.
7) (3R)-3-Hydroxyhexanoyl-[acyl-carrier protein] <=> trans-Hex-2-enoyl-[acp]. (3R)-3-Hydroxyhexanoyl-[acyl-carrier protein] <=> trans-Hex-2-enoyl-[acp] + H2O (R04954, EC 2.3.1.-). Catalysed by fatty acid synthase, bacteria type: eryA.
8) trans-Hex-2-enoyl-[acp] <=> Hexanoyl-[acp]. Hexanoyl-[acp] + NAD+ <=> trans-Hex-2-enoyl-[acp] + NADH + H+ (R04955, EC 2.3.1.-). Catalysed by fatty acid synthase, bacteria type: eryA.
9) Hexanoyl-[acp] + Malonyl-[acyl-carrier protein] <=> 3-Oxooctanoyl-[acp]. Hexanoyl-[acp] + Malonyl-[acyl-carrier protein] <=> 3-Oxooctanoyl-[acp] + CO2 + Acyl-carrier protein (R04957, EC 2.3.1.-). Catalysed by fatty acid synthase, bacteria type: eryA.
10) 3-Oxooctanoyl-[acp] <=> (3R)-3-Hydroxyoctanoyl-[acyl-carrier protein]. (3R)-3-Hydroxyoctanoyl-[acyl-carrier protein] + NADP+ <=> 3-Oxooctanoyl-[acp] + NADPH + H+ (R04536, EC 1.1.1.100, 2.3.1.-). Catalysed by 3-oxoacyl-[acyl-carrier protein] reductase: ped, fabG7; fatty acid synthase, bacteria type: eryA.
11) (3R)-3-Hydroxyoctanoyl-[acyl-carrier protein] <=> trans-Oct-2-enoyl-[acp]. (3R)-3-Hydroxyoctanoyl-[acyl-carrier protein] <=> trans-Oct-2-enoyl-[acp] + H2O (R04537, EC 2.3.1.-). Catalysed by fatty acid synthase, bacteria type: eryA.
12) trans-Oct-2-enoyl-[acp] <=> Octanoyl-[acp]. Octanoyl-[acp] + NAD+ <=> trans-Oct-2-enoyl-[acp] + NADH + H+ (R04958, EC 2.3.1.-). Catalysed by fatty acid synthase, bacteria type: eryA.
13) Octanoyl-[acp] + Malonyl-[acyl-carrier protein] <=> 3-Oxodecanoyl-[acp]. Octanoyl-[acp] + Malonyl-[acyl-carrier protein] <=> 3-Oxodecanoyl-[acp] + CO2 + Acyl-carrier protein (R04960, EC 2.3.1.-). Catalysed by fatty acid synthase, bacteria type: eryA.
14) 3-Oxodecanoyl-[acp] <=> (3R)-3-Hydroxydecanoyl-[acyl-carrier protein]. (3R)-3-Hydroxydecanoyl-[acyl-carrier protein] + NADP+ <=> 3-Oxodecanoyl-[acp] + NADPH (R04534, EC 1.1.1.100, 2.3.1.-). Catalysed by 3-oxoacyl-[acyl-carrier protein] reductase: ped, fabG7; fatty acid synthase, bacteria type: eryA.
15) (3R)-3-Hydroxydecanoyl-[acyl-carrier protein] <=> trans-Dec-2-enoyl-[acp]. (3R)-3-Hydroxydecanoyl-[acyl-carrier protein] <=> trans-Dec-2-enoyl-[acp] + H2O (R04535, EC 2.3.1.-). Catalysed by fatty acid synthase, bacteria type: eryA.
16) trans-Dec-2-enoyl-[acp] <=> Decanoyl-[acp]. Decanoyl-[acp] + NAD+ <=> trans-Dec-2-enoyl-[acp] + NADH + H+ (R04961, EC 2.3.1.-). Catalysed by fatty acid synthase, bacteria type: eryA.
17) Decanoyl-[acp] + Malonyl-[acyl-carrier protein] <=> 3-Oxododecanoyl-[acp]. Decanoyl-[acp] + Malonyl-[acyl-carrier protein] <=> 3-Oxododecanoyl-[acp] + CO2 + Acyl-carrier protein (R04963, EC 2.3.1.-). Catalysed by fatty acid synthase, bacteria type: eryA.
18) 3-Oxododecanoyl-[acp] <=> (3R)-3-Hydroxydodecanoyl-[acyl-carrier protein]. (3R)-3-Hydroxydodecanoyl-[acyl-carrier protein] + NADP+ <=> 3-Oxododecanoyl-[acp] + NADPH + H+ (R04964, EC 1.1.1.100, 2.3.1.-). Catalysed by 3-oxoacyl-[acyl-carrier protein] reductase: ped, fabG7; fatty acid synthase, bacteria type: eryA.
19) (3R)-3-Hydroxydodecanoyl-[acyl-carrier protein] <=> trans-Dodec-2-enoyl-[acp]. (3R)-3-Hydroxydodecanoyl-[acyl-carrier protein] <=> trans-Dodec-2-enoyl-[acp] + H2O (R04965, EC 2.3.1.-). Catalysed by fatty acid synthase, bacteria type: eryA.
20) trans-Dodec-2-enoyl-[acp] <=> Dodecanoyl-[acyl-carrier protein]. Dodecanoyl-[acyl-carrier protein] + NAD+ <=> trans-Dodec-2-enoyl-[acp] + NADH + H+ (R04724, EC 2.3.1.-). Catalysed by fatty acid synthase, bacteria type: eryA.
21) Dodecanoyl-[acyl-carrier protein] + Malonyl-[acyl-carrier protein] <=> 3-Oxotetradecanoyl-[acp]. Dodecanoyl-[acyl-carrier protein] + Malonyl-[acyl-carrier protein] <=> 3-Oxotetradecanoyl-[acp] + CO2 + Acyl-carrier protein (R04726, EC 2.3.1.-). Catalysed by fatty acid synthase, bacteria type: eryA.
22) 3-Oxotetradecanoyl-[acp] <=> (3R)-3-Hydroxytetradecanoyl-[acyl-carrier protein]. (3R)-3-Hydroxytetradecanoyl-[acyl-carrier protein] + NADP+ <=> 3-Oxotetradecanoyl-[acp] + NADPH + H+ (R04566, EC 1.1.1.100, 2.3.1.-). Catalysed by 3-oxoacyl-[acyl-carrier protein] reductase: ped, fabG7; fatty acid synthase, bacteria type: eryA.
23) (3R)-3-Hydroxytetradecanoyl-[acyl-carrier protein] <=> trans-Tetradec-2-enoyl-[acp]. (3R)-3-Hydroxytetradecanoyl-[acyl-carrier protein] <=> trans-Tetradec-2-enoyl-[acp] + H2O (R04568, EC 2.3.1.-). Catalysed by fatty acid synthase, bacteria type: eryA.
24) trans-Tetradec-2-enoyl-[acp] <=> Tetradecanoyl-[acp]. Tetradecanoyl-[acp] + NAD+ <=> trans-Tetradec-2-enoyl-[acp] + NADH + H+ (R04966, EC 2.3.1.-). Catalysed by fatty acid synthase, bacteria type: eryA.
25) Tetradecanoyl-[acp] + Malonyl-[acyl-carrier protein] <=> 3-Oxohexadecanoyl-[acp]. Tetradecanoyl-[acp] + Malonyl-[acyl-carrier protein] <=> 3-Oxohexadecanoyl-[acp] + CO2 + Acyl-carrier protein (R04968, EC 2.3.1.-). Catalysed by fatty acid synthase, bacteria type: eryA.
26) 3-Oxohexadecanoyl-[acp] <=> (3R)-3-Hydroxypalmitoyl-[acyl-carrier protein]. (3R)-3-Hydroxypalmitoyl-[acyl-carrier protein] + NADP+ <=> 3-Oxohexadecanoyl-[acp] + NADPH + H+ (R04543, EC 1.1.1.100, 2.3.1.-). Catalysed by 3-oxoacyl-[acyl-carrier protein] reductase: ped, fabG7; fatty acid synthase, bacteria type: eryA.
27) (3R)-3-Hydroxypalmitoyl-[acyl-carrier protein] <=> trans-Hexadec-2-enoyl-[acp]. (3R)-3-Hydroxypalmitoyl-[acyl-carrier protein] <=> trans-Hexadec-2-enoyl-[acp] + H2O (R04544, EC 2.3.1.-). Catalysed by fatty acid synthase, bacteria type: eryA.
28) trans-Hexadec-2-enoyl-[acp] <=> Hexadecanoyl-[acp]. Hexadecanoyl-[acp] + NAD+ <=> trans-Hexadec-2-enoyl-[acp] + NADH + H+ (R04969, EC 2.3.1.-). Catalysed by fatty acid synthase, bacteria type: eryA.

Citrate cycle (TCA cycle, Krebs cycle) (module M00009, complete in this genome):
1) Acetyl-CoA + Oxaloacetate <=> Citrate. Citrate + CoA <=> Acetyl-CoA + H2O + Oxaloacetate (R00351, EC 2.3.3.1, 2.3.3.5). Catalysed by citrate synthase: gltA2 (CGUA_03870); 2-methylcitrate synthase: prpC2 (CGUA_03180).
2) Citrate <=> Isocitrate. Citrate <=> cis-Aconitate + H2O (R01325, EC 4.2.1.3). Catalysed by aconitate hydratase A / 2-methylisocitrate dehydratase: acn (CGUA_06815). Then: Isocitrate <=> cis-Aconitate + H2O (R01900, EC 4.2.1.3). Catalysed by aconitate hydratase A / 2-methylisocitrate dehydratase: acn. Alternatively: Citrate <=> Isocitrate (R01324, EC 4.2.1.3). Catalysed by aconitate hydratase A / 2-methylisocitrate dehydratase: acn.
3) Isocitrate <=> 2-Oxoglutarate. Isocitrate + NADP+ <=> Oxalosuccinate + NADPH + H+ (R01899, EC 1.1.1.42). Catalysed by isocitrate dehydrogenase: icd (CGUA_03005). Then: Oxalosuccinate <=> 2-Oxoglutarate + CO2 (R00268, EC 1.1.1.42). Catalysed by isocitrate dehydrogenase: icd. Alternatively: Isocitrate + NADP+ <=> 2-Oxoglutarate + CO2 + NADPH + H+ (R00267, EC 1.1.1.42). Catalysed by isocitrate dehydrogenase: icd.
4) 2-Oxoglutarate + Enzyme N6-(lipoyl)lysine => [Dihydrolipoyllysine-residue succinyltransferase] S-succinyldihydrolipoyllysine. 2-Oxoglutarate + Thiamin diphosphate <=> 3-Carboxy-1-hydroxypropyl-ThPP + CO2 (R00621, EC 1.2.4.2). Catalysed by multifunctional 2-oxoglutarate metabolism enzyme: odhA (CGUA_05160). Then: 3-Carboxy-1-hydroxypropyl-ThPP + Enzyme N6-(lipoyl)lysine <=> [Dihydrolipoyllysine-residue succinyltransferase] S-succinyldihydrolipoyllysine + Thiamin diphosphate (R03316, EC 1.2.4.2). Catalysed by multifunctional 2-oxoglutarate metabolism enzyme: odhA. Alternatively: 2-Oxoglutarate + Enzyme N6-(lipoyl)lysine <=> [Dihydrolipoyllysine-residue succinyltransferase] S-succinyldihydrolipoyllysine + CO2 (R01700, EC 1.2.4.2). Catalysed by multifunctional 2-oxoglutarate metabolism enzyme: odhA.
5) [Dihydrolipoyllysine-residue succinyltransferase] S-succinyldihydrolipoyllysine => Succinyl-CoA + Enzyme N6-(dihydrolipoyl)lysine. Succinyl-CoA + Enzyme N6-(dihydrolipoyl)lysine <=> CoA + [Dihydrolipoyllysine-residue succinyltransferase] S-succinyldihydrolipoyllysine (R02570, EC 2.3.1.61). Catalysed by multifunctional 2-oxoglutarate metabolism enzyme: odhA.
6) Enzyme N6-(dihydrolipoyl)lysine <=> Enzyme N6-(lipoyl)lysine. Enzyme N6-(dihydrolipoyl)lysine + NAD+ <=> Enzyme N6-(lipoyl)lysine + NADH + H+ (R07618, EC 1.8.1.4). Catalysed by dihydrolipoyl dehydrogenase: lpd (CGUA_01400).
7) Succinyl-CoA <=> Succinate. ATP + Succinate + CoA <=> ADP + Orthophosphate + Succinyl-CoA (R00405, EC 6.2.1.5). Catalysed by succinyl-CoA synthetase alpha subunit: sucD (CGUA_00285); succinyl-CoA synthetase beta subunit: sucC (CGUA_00290). Alternatively: Succinyl-CoA + Acetate <=> Acetyl-CoA + Succinate (R10343, EC 2.8.3.18). Catalysed by succinyl-CoA:acetate CoA-transferase: cat1 (CGUA_03720), cat2 (CGUA_11170).
8) Succinate <=> Fumarate. Quinone + Succinate <=> Hydroquinone + Fumarate (R02164, EC 1.3.5.1). Catalysed by succinate dehydrogenase flavoprotein subunit: frdA (CGUA_01415); succinate dehydrogenase iron-sulfur subunit: frdB (CGUA_01420); succinate dehydrogenase cytochrome b subunit: CGUA_01410.
9) Fumarate <=> (S)-Malate. (S)-Malate <=> Fumarate + H2O (R01082, EC 4.2.1.2). Catalysed by fumarate hydratase, class II: fumC (CGUA_04620).
10) (S)-Malate <=> Oxaloacetate. (S)-Malate + NAD+ <=> Oxaloacetate + NADH + H+ (R00342, EC 1.1.1.37). Catalysed by malate dehydrogenase: mdh (CGUA_10280). Alternatively: (S)-Malate + Quinone <=> Oxaloacetate + Hydroquinone (R00361, EC 1.1.5.4). Catalysed by malate dehydrogenase (quinone): mqo (CGUA_07910).

Tetrahydrofolate biosynthesis, GTP => THF (module M00126, complete in this genome):
1) GTP <=> Formamidopyrimidine nucleoside triphosphate. GTP + H2O <=> Formamidopyrimidine nucleoside triphosphate (R00428, EC 3.5.4.16). Catalysed by GTP cyclohydrolase IA: folE (CGUA_11655).
2) Formamidopyrimidine nucleoside triphosphate <=> 2,5-Diaminopyrimidine nucleoside triphosphate. Formamidopyrimidine nucleoside triphosphate + H2O <=> 2,5-Diaminopyrimidine nucleoside triphosphate + Formate (R05046, EC 3.5.4.16). Catalysed by GTP cyclohydrolase IA: folE.
3) 2,5-Diaminopyrimidine nucleoside triphosphate <=> 2,5-Diamino-6-(5'-triphosphoryl-3',4'-trihydroxy-2'-oxopentyl)-amino-4-oxopyrimidine (R05048, EC 3.5.4.16). Catalysed by GTP cyclohydrolase IA: folE.
4) 2,5-Diamino-6-(5'-triphosphoryl-3',4'-trihydroxy-2'-oxopentyl)-amino-4-oxopyrimidine <=> 7,8-Dihydroneopterin 3'-triphosphate. 7,8-Dihydroneopterin 3'-triphosphate + H2O <=> 2,5-Diamino-6-(5'-triphosphoryl-3',4'-trihydroxy-2'-oxopentyl)-amino-4-oxopyrimidine (R04639, EC 3.5.4.16). Catalysed by GTP cyclohydrolase IA: folE.
5) 7,8-Dihydroneopterin 3'-triphosphate <=> Dihydroneopterin phosphate. Reaction R04638. No gene is listed for this step.
6) Dihydroneopterin phosphate <=> 7,8-Dihydroneopterin. Reaction R04621. No gene is listed for this step.
* Alternative to steps 5-6: 7,8-Dihydroneopterin 3'-triphosphate <=> 7,8-Dihydroneopterin. 7,8-Dihydroneopterin 3'-triphosphate + 3 H2O <=> 7,8-Dihydroneopterin + 3 Orthophosphate (R04620, EC 3.1.3.1). Catalysed by alkaline phosphatase D: pld1 (CGUA_09540), pld2 (CGUA_12570).
7) 7,8-Dihydroneopterin <=> 6-(Hydroxymethyl)-7,8-dihydropterin. 7,8-Dihydroneopterin <=> Glycolaldehyde + 6-(Hydroxymethyl)-7,8-dihydropterin (R03504, EC 4.1.2.25). Catalysed by 7,8-dihydroneopterin aldolase/epimerase/oxygenase: folB (CGUA_11645).
8) 6-(Hydroxymethyl)-7,8-dihydropterin <=> 6-Hydroxymethyl-7,8-dihydropterin diphosphate. ATP + 6-(Hydroxymethyl)-7,8-dihydropterin <=> AMP + 6-Hydroxymethyl-7,8-dihydropterin diphosphate (R03503, EC 2.7.6.3). Catalysed by 2-amino-4-hydroxy-6-hydroxymethyldihydropteridine diphosphokinase: folK (CGUA_11640).
9) From the product of step 7: 6-(Hydroxymethyl)-7,8-dihydropterin <=> Dihydropteroate. 6-(Hydroxymethyl)-7,8-dihydropterin + 4-Aminobenzoate <=> Dihydropteroate + H2O (R03066, EC 2.5.1.15). Catalysed by dihydropteroate synthase: folP1 (CGUA_05075), folP2 (CGUA_11650).
10) From the product of step 8: 6-Hydroxymethyl-7,8-dihydropterin diphosphate <=> Dihydropteroate. 6-Hydroxymethyl-7,8-dihydropterin diphosphate + 4-Aminobenzoate <=> Diphosphate + Dihydropteroate (R03067, EC 2.5.1.15). Catalysed by dihydropteroate synthase: folP1, folP2.
11) Dihydropteroate <=> Dihydrofolate. ATP + Dihydropteroate + L-Glutamate <=> ADP + Orthophosphate + Dihydrofolate (R02237, EC 6.3.2.12, 6.3.2.17). Catalysed by dihydrofolate synthase / folylpolyglutamate synthase: fgs (CGUA_10265).
12) Dihydrofolate <=> Tetrahydrofolate. Tetrahydrofolate + NAD+ <=> Dihydrofolate + NADH + H+ (R00936, EC 1.5.1.3). Catalysed by dihydrofolate reductase: folA (CGUA_03925). Alternatively: Tetrahydrofolate + NADP+ <=> Dihydrofolate + NADPH + H+ (R00939, EC 1.5.1.3). Catalysed by dihydrofolate reductase: folA.

De novo purine biosynthesis, PRPP + glutamine => IMP (module M00048, complete in this genome):
1) 5-Phospho-alpha-D-ribose 1-diphosphate + L-Glutamine <=> 5-Phosphoribosylamine. 5-Phosphoribosylamine + Diphosphate + L-Glutamate <=> L-Glutamine + 5-Phospho-alpha-D-ribose 1-diphosphate + H2O (R01072, EC 2.4.2.14). Catalysed by amidophosphoribosyltransferase: purF (CGUA_11245).
2) 5-Phosphoribosylamine <=> 5'-Phosphoribosylglycinamide. ATP + 5-Phosphoribosylamine + Glycine <=> ADP + Orthophosphate + 5'-Phosphoribosylglycinamide (R04144, EC 6.3.4.13). Catalysed by phosphoribosylamine---glycine ligase: purD (CGUA_11320).
3) 5'-Phosphoribosylglycinamide <=> 5'-Phosphoribosyl-N-formylglycinamide. 10-Formyltetrahydrofolate + 5'-Phosphoribosylglycinamide <=> Tetrahydrofolate + 5'-Phosphoribosyl-N-formylglycinamide (R04325, EC 2.1.2.2). Catalysed by phosphoribosylglycinamide formyltransferase 1: purN (CGUA_04030). Alternatively: Formate + ATP + 5'-Phosphoribosylglycinamide <=> ADP + Orthophosphate + 5'-Phosphoribosyl-N-formylglycinamide (R06974, EC 6.3.1.21). Catalysed by phosphoribosylglycinamide formyltransferase 2: purT (CGUA_11880).
4) 5'-Phosphoribosyl-N-formylglycinamide <=> 2-(Formamido)-N1-(5'-phosphoribosyl)acetamidine. ATP + 5'-Phosphoribosyl-N-formylglycinamide + L-Glutamine + H2O <=> ADP + Orthophosphate + 2-(Formamido)-N1-(5'-phosphoribosyl)acetamidine + L-Glutamate (R04463, EC 6.3.5.3). Catalysed by phosphoribosylformylglycinamidine synthase: purL (CGUA_03010).
5) 2-(Formamido)-N1-(5'-phosphoribosyl)acetamidine <=> Aminoimidazole ribotide. ATP + 2-(Formamido)-N1-(5'-phosphoribosyl)acetamidine <=> ADP + Orthophosphate + Aminoimidazole ribotide (R04208, EC 6.3.3.1). Catalysed by phosphoribosylformylglycinamidine cyclo-ligase: purM (CGUA_11240).
6) Aminoimidazole ribotide <=> 5-Carboxyamino-1-(5-phospho-D-ribosyl)imidazole. ATP + Aminoimidazole ribotide + HCO3- <=> ADP + Orthophosphate + 5-Carboxyamino-1-(5-phospho-D-ribosyl)imidazole (R07404, EC 6.3.4.18). Catalysed by 5-(carboxyamino)imidazole ribonucleotide synthase: purK (CGUA_03270).
7) 5-Carboxyamino-1-(5-phospho-D-ribosyl)imidazole <=> 1-(5-Phospho-D-ribosyl)-5-amino-4-imidazolecarboxylate (R07405, EC 5.4.99.18). Catalysed by 5-(carboxyamino)imidazole ribonucleotide mutase: purE (CGUA_03275).
8) 1-(5-Phospho-D-ribosyl)-5-amino-4-imidazolecarboxylate <=> 1-(5'-Phosphoribosyl)-5-amino-4-(N-succinocarboxamide)-imidazole. ATP + 1-(5-Phospho-D-ribosyl)-5-amino-4-imidazolecarboxylate + L-Aspartate <=> ADP + Orthophosphate + 1-(5'-Phosphoribosyl)-5-amino-4-(N-succinocarboxamide)-imidazole (R04591, EC 6.3.2.6). Catalysed by phosphoribosylaminoimidazole-succinocarboxamide synthase: purC (CGUA_11300).
9) 1-(5'-Phosphoribosyl)-5-amino-4-(N-succinocarboxamide)-imidazole <=> 1-(5'-Phosphoribosyl)-5-amino-4-imidazolecarboxamide. 1-(5'-Phosphoribosyl)-5-amino-4-(N-succinocarboxamide)-imidazole <=> Fumarate + 1-(5'-Phosphoribosyl)-5-amino-4-imidazolecarboxamide (R04559, EC 4.3.2.2). Catalysed by adenylosuccinate lyase: purB (CGUA_11310).
10) 1-(5'-Phosphoribosyl)-5-amino-4-imidazolecarboxamide <=> 1-(5'-Phosphoribosyl)-5-formamido-4-imidazolecarboxamide. 10-Formyltetrahydrofolate + 1-(5'-Phosphoribosyl)-5-amino-4-imidazolecarboxamide <=> Tetrahydrofolate + 1-(5'-Phosphoribosyl)-5-formamido-4-imidazolecarboxamide (R04560, EC 2.1.2.3). Catalysed by phosphoribosylaminoimidazolecarboxamide formyltransferase / IMP cyclohydrolase: purH (CGUA_04035).
11) 1-(5'-Phosphoribosyl)-5-formamido-4-imidazolecarboxamide <=> IMP. IMP + H2O <=> 1-(5'-Phosphoribosyl)-5-formamido-4-imidazolecarboxamide (R01127, EC 3.5.4.10). Catalysed by phosphoribosylaminoimidazolecarboxamide formyltransferase / IMP cyclohydrolase: purH.

Pentose phosphate pathway (Pentose phosphate cycle) (module M00004, complete in this genome):
1) beta-D-Glucose 6-phosphate <=> D-Glucono-1,5-lactone 6-phosphate. beta-D-Glucose 6-phosphate + NADP+ <=> D-Glucono-1,5-lactone 6-phosphate + NADPH + H+ (R02736, EC 1.1.1.363, 1.1.1.49). Catalysed by glucose-6-phosphate 1-dehydrogenase: zwf1 (CGUA_06930), zwf2 (CGUA_09750). Alternatively: beta-D-Glucose 6-phosphate + NAD+ <=> D-Glucono-1,5-lactone 6-phosphate + NADH + H+ (R10907, EC 1.1.1.363). Catalysed by glucose-6-phosphate 1-dehydrogenase: zwf1, zwf2.
2) D-Glucono-1,5-lactone 6-phosphate <=> 6-Phospho-D-gluconate. D-Glucono-1,5-lactone 6-phosphate + H2O <=> 6-Phospho-D-gluconate (R02035, EC 3.1.1.31). Catalysed by 6-phosphogluconolactonase: pgl (CGUA_06940).
3) 6-Phospho-D-gluconate <=> D-Ribulose 5-phosphate. 6-Phospho-D-gluconate + NADP+ <=> D-Ribulose 5-phosphate + CO2 + NADPH + H+ (R01528, EC 1.1.1.44). Catalysed by 6-phosphogluconate dehydrogenase: gndA (CGUA_06530). Alternatively: 6-Phospho-D-gluconate + NAD+ <=> D-Ribulose 5-phosphate + CO2 + NADH + H+ (R10221, EC 1.1.1.343). Catalysed by 6-phosphogluconate dehydrogenase: gndA.
4) D-Ribulose 5-phosphate <=> D-Xylulose 5-phosphate (R01529, EC 5.1.3.1). Catalysed by ribulose-phosphate 3-epimerase: rpe (CGUA_07010).
5) From the product of step 3: D-Ribulose 5-phosphate <=> D-Ribose 5-phosphate. D-Ribose 5-phosphate <=> D-Ribulose 5-phosphate (R01056, EC 5.3.1.6). Catalysed by ribose 5-phosphate isomerase B: ywlF (CGUA_04800), rpiB (CGUA_10585).
6) D-Ribose 5-phosphate + D-Xylulose 5-phosphate <=> Sedoheptulose 7-phosphate + D-Glyceraldehyde 3-phosphate. Sedoheptulose 7-phosphate + D-Glyceraldehyde 3-phosphate <=> D-Ribose 5-phosphate + D-Xylulose 5-phosphate (R01641, EC 2.2.1.1). Catalysed by transketolase: tkt (CGUA_06920).
7) Sedoheptulose 7-phosphate + D-Glyceraldehyde 3-phosphate <=> D-Erythrose 4-phosphate + D-Fructose 6-phosphate (R08575, EC 2.2.1.2). Catalysed by transaldolase: tal (CGUA_06925).
8) D-Erythrose 4-phosphate + D-Xylulose 5-phosphate <=> D-Fructose 6-phosphate + D-Glyceraldehyde 3-phosphate. D-Fructose 6-phosphate + D-Glyceraldehyde 3-phosphate <=> D-Erythrose 4-phosphate + D-Xylulose 5-phosphate (R01067, EC 2.2.1.1). Catalysed by transketolase: tkt.
9) D-Fructose 6-phosphate <=> alpha-D-Glucose 6-phosphate. alpha-D-Glucose 6-phosphate <=> D-Fructose 6-phosphate (R13199, EC 5.3.1.9). Catalysed by glucose-6-phosphate isomerase: pgi (CGUA_03975).
10) alpha-D-Glucose 6-phosphate <=> beta-D-Glucose 6-phosphate (R02739, EC 5.1.3.15, 5.3.1.9). Catalysed by glucose-6-phosphate 1-epimerase: yeaD (CGUA_10070); glucose-6-phosphate isomerase: pgi.

Valine/isoleucine biosynthesis, pyruvate => valine / 2-oxobutanoate => isoleucine (module M00019, complete in this genome):
1) Pyruvate <=> (S)-2-Acetolactate. (S)-2-Acetolactate + CO2 <=> 2 Pyruvate (R00226, EC 2.2.1.6). Catalysed by acetolactate synthase I/II/III large subunit: ilvB1 (CGUA_05820); acetolactate synthase I/III small subunit: ilvH (CGUA_05825).
2) (S)-2-Acetolactate <=> 3-Hydroxy-3-methyl-2-oxobutanoic acid (R05071, EC 1.1.1.86). Catalysed by ketol-acid reductoisomerase: ilvC (CGUA_05830).
3) 3-Hydroxy-3-methyl-2-oxobutanoic acid => (R)-2,3-Dihydroxy-3-methylbutanoate. (R)-2,3-Dihydroxy-3-methylbutanoate + NADP+ <=> 3-Hydroxy-3-methyl-2-oxobutanoic acid + NADPH + H+ (R04440, EC 1.1.1.86). Catalysed by ketol-acid reductoisomerase: ilvC.
* Alternative to steps 2-3: (S)-2-Acetolactate => (R)-2,3-Dihydroxy-3-methylbutanoate. (R)-2,3-Dihydroxy-3-methylbutanoate + NADP+ <=> (S)-2-Acetolactate + NADPH + H+ (R04439, EC 1.1.1.86). Catalysed by ketol-acid reductoisomerase: ilvC.
4) (R)-2,3-Dihydroxy-3-methylbutanoate <=> 3-Methyl-2-oxobutanoic acid. (R)-2,3-Dihydroxy-3-methylbutanoate <=> 3-Methyl-2-oxobutanoic acid + H2O (R04441, EC 4.2.1.9). Catalysed by dihydroxy-acid dehydratase: ilvD (CGUA_11065).
5) 3-Methyl-2-oxobutanoic acid <=> L-Valine. L-Valine + 2-Oxoglutarate <=> 3-Methyl-2-oxobutanoic acid + L-Glutamate (R01214, EC 2.6.1.42). Catalysed by branched-chain amino acid aminotransferase: ilvE (CGUA_08890).
6) New starting compound: 2-Oxobutanoate <=> (S)-2-Aceto-2-hydroxybutanoate. Pyruvate + 2-Oxobutanoate <=> (S)-2-Aceto-2-hydroxybutanoate + CO2 (R08648, EC 2.2.1.6). Catalysed by acetolactate synthase I/II/III large subunit: ilvB1; acetolactate synthase I/III small subunit: ilvH.
7) (S)-2-Aceto-2-hydroxybutanoate <=> (R)-3-Hydroxy-3-methyl-2-oxopentanoate (R05069, EC 1.1.1.86). Catalysed by ketol-acid reductoisomerase: ilvC.
8) (R)-3-Hydroxy-3-methyl-2-oxopentanoate => (R)-2,3-Dihydroxy-3-methylpentanoate. (R)-2,3-Dihydroxy-3-methylpentanoate + NADP+ <=> (R)-3-Hydroxy-3-methyl-2-oxopentanoate + NADPH + H+ (R05068, EC 1.1.1.86). Catalysed by ketol-acid reductoisomerase: ilvC.
9) (R)-2,3-Dihydroxy-3-methylpentanoate <=> (S)-3-Methyl-2-oxopentanoic acid. (R)-2,3-Dihydroxy-3-methylpentanoate <=> (S)-3-Methyl-2-oxopentanoic acid + H2O (R05070, EC 4.2.1.9). Catalysed by dihydroxy-acid dehydratase: ilvD.
10) (S)-3-Methyl-2-oxopentanoic acid <=> L-Isoleucine. L-Isoleucine + 2-Oxoglutarate <=> (S)-3-Methyl-2-oxopentanoic acid + L-Glutamate (R02199, EC 2.6.1.42). Catalysed by branched-chain amino acid aminotransferase: ilvE.

Glycolysis (Embden-Meyerhof pathway), glucose => pyruvate (module M00001, complete in this genome):
1) alpha-D-Glucose <=> alpha-D-Glucose 6-phosphate. ATP + alpha-D-Glucose <=> ADP + alpha-D-Glucose 6-phosphate (R01786, EC 2.7.1.2). Catalysed by glucokinase: glkA (CGUA_08815). Alternatively: Polyphosphate + alpha-D-Glucose <=> Polyphosphate + alpha-D-Glucose 6-phosphate (R02189, EC 2.7.1.63). Catalysed by polyphosphate glucokinase: ppgK (CGUA_07470).
2) alpha-D-Glucose 6-phosphate <=> D-Fructose 6-phosphate. Reaction R13199 (pgi), as in step 9 of module M00004.
3) D-Fructose 6-phosphate <=> D-Fructose 1,6-bisphosphate. ATP + D-Fructose 6-phosphate <=> ADP + D-Fructose 1,6-bisphosphate (R00756, EC 2.7.1.11). Catalysed by ATP-dependent phosphofructokinase / diphosphate-dependent phosphofructokinase: pfkA (CGUA_05735).
4) D-Fructose 1,6-bisphosphate <=> Glycerone phosphate + D-Glyceraldehyde 3-phosphate (R01068, EC 4.1.2.13). Catalysed by fructose-bisphosphate aldolase, class II: fba (CGUA_11915).
5) Glycerone phosphate <=> D-Glyceraldehyde 3-phosphate. D-Glyceraldehyde 3-phosphate <=> Glycerone phosphate (R01015, EC 5.3.1.1). Catalysed by triosephosphate isomerase (TIM): tpiA (CGUA_06950).
6) D-Glyceraldehyde 3-phosphate <=> 3-Phospho-D-glyceroyl phosphate. D-Glyceraldehyde 3-phosphate + Orthophosphate + NAD+ <=> 3-Phospho-D-glyceroyl phosphate + NADH + H+ (R01061, EC 1.2.1.12). Catalysed by glyceraldehyde 3-phosphate dehydrogenase (phosphorylating): gap1 (CGUA_04275), gap2 (CGUA_06960).
7) 3-Phospho-D-glyceroyl phosphate <=> 3-Phospho-D-glycerate. ATP + 3-Phospho-D-glycerate <=> ADP + 3-Phospho-D-glyceroyl phosphate (R01512, EC 2.7.2.3). Catalysed by phosphoglycerate kinase: pgk (CGUA_06955).
8) 3-Phospho-D-glycerate <=> 2-Phospho-D-glycerate. 2-Phospho-D-glycerate <=> 3-Phospho-D-glycerate (R01518, EC 5.4.2.11). Catalysed by 2,3-bisphosphoglycerate-dependent phosphoglycerate mutase: gpmA (CGUA_01955).
9) 2-Phospho-D-glycerate <=> Phosphoenolpyruvate. 2-Phospho-D-glycerate <=> Phosphoenolpyruvate + H2O (R00658, EC 4.2.1.11). Catalysed by enolase 1/2/3: eno (CGUA_04480).
10) Phosphoenolpyruvate <=> Pyruvate. ATP + Pyruvate <=> ADP + Phosphoenolpyruvate (R00200, EC 2.7.1.40). Catalysed by pyruvate kinase: pyk1 (CGUA_08370), pyk2 (CGUA_12560).

Histidine biosynthesis, PRPP => histidine (module M00026, complete in this genome):
1) 5-Phospho-alpha-D-ribose 1-diphosphate <=> 1-(5-Phospho-D-ribosyl)-ATP. 1-(5-Phospho-D-ribosyl)-ATP + Diphosphate <=> ATP + 5-Phospho-alpha-D-ribose 1-diphosphate (R01071, EC 2.4.2.17). Catalysed by ATP phosphoribosyltransferase: hisG (CGUA_06715).
2) 1-(5-Phospho-D-ribosyl)-ATP <=> Phosphoribosyl-AMP. 1-(5-Phospho-D-ribosyl)-ATP + H2O <=> Phosphoribosyl-AMP + Diphosphate (R04035, EC 3.6.1.31). Catalysed by phosphoribosyl-ATP pyrophosphohydrolase: hisE (CGUA_06720).
3) Phosphoribosyl-AMP <=> 5-(5-Phospho-D-ribosylaminoformimino)-1-(5-phosphoribosyl)-imidazole-4-carboxamide. Phosphoribosyl-AMP + H2O <=> 5-(5-Phospho-D-ribosylaminoformimino)-1-(5-phosphoribosyl)-imidazole-4-carboxamide (R04037, EC 3.5.4.19). Catalysed by phosphoribosyl-AMP cyclohydrolase: CGUA_08395.
4) 5-(5-Phospho-D-ribosylaminoformimino)-1-(5-phosphoribosyl)-imidazole-4-carboxamide <=> N-(5'-Phospho-D-1'-ribulosylformimino)-5-amino-1-(5''-phospho-D-ribosyl)-4-imidazolecarboxamide (R04640, EC 5.3.1.16). Catalysed by phosphoribosyl isomerase A: hisA (CGUA_08410).
5) N-(5'-Phospho-D-1'-ribulosylformimino)-5-amino-1-(5''-phospho-D-ribosyl)-4-imidazolecarboxamide <=> D-erythro-1-(Imidazol-4-yl)glycerol 3-phosphate. N-(5'-Phospho-D-1'-ribulosylformimino)-5-amino-1-(5''-phospho-D-ribosyl)-4-imidazolecarboxamide + L-Glutamine <=> D-erythro-1-(Imidazol-4-yl)glycerol 3-phosphate + 1-(5'-Phosphoribosyl)-5-amino-4-imidazolecarboxamide + L-Glutamate (R04558, EC 4.3.2.10). Catalysed by imidazole glycerol-phosphate synthase subunit HisF: hisF (CGUA_08400); imidazole glycerol-phosphate synthase subunit HisH: hisH (CGUA_08445).
6) D-erythro-1-(Imidazol-4-yl)glycerol 3-phosphate <=> 3-(Imidazol-4-yl)-2-oxopropyl phosphate. D-erythro-1-(Imidazol-4-yl)glycerol 3-phosphate <=> 3-(Imidazol-4-yl)-2-oxopropyl phosphate + H2O (R03457, EC 4.2.1.19). Catalysed by imidazoleglycerol-phosphate dehydratase: hisB (CGUA_08460).
7) 3-(Imidazol-4-yl)-2-oxopropyl phosphate <=> L-Histidinol phosphate. L-Histidinol phosphate + 2-Oxoglutarate <=> 3-(Imidazol-4-yl)-2-oxopropyl phosphate + L-Glutamate (R03243, EC 2.6.1.9). Catalysed by histidinol-phosphate aminotransferase: pat (CGUA_00820), hisC (CGUA_08465).
8) L-Histidinol phosphate <=> L-Histidinol. L-Histidinol phosphate + H2O <=> L-Histidinol + Orthophosphate (R03013, EC 3.1.3.15). Catalysed by histidinol-phosphatase: hisN (CGUA_03650).
9) L-Histidinol <=> L-Histidinal. L-Histidinol + NAD+ <=> L-Histidinal + NADH + H+ (R03012, EC 1.1.1.23). Catalysed by histidinol dehydrogenase: hisD (CGUA_08470).
10) L-Histidinal <=> L-Histidine. L-Histidinal + H2O + NAD+ <=> L-Histidine + NADH + H+ (R01163, EC 1.1.1.23). Catalysed by histidinol dehydrogenase: hisD.

Gluconeogenesis, oxaloacetate => fructose-6P (module M00003, complete in this genome):
1) Oxaloacetate <=> Phosphoenolpyruvate. GTP + Oxaloacetate <=> GDP + Phosphoenolpyruvate + CO2 (R00431, EC 4.1.1.32). Catalysed by phosphoenolpyruvate carboxykinase (GTP): pckG (CGUA_12305). Alternatively: ITP + Oxaloacetate <=> IDP + Phosphoenolpyruvate + CO2 (R00726, EC 4.1.1.32). Catalysed by phosphoenolpyruvate carboxykinase (GTP): pckG.
2) Phosphoenolpyruvate <=> 2-Phospho-D-glycerate. Reaction R00658 (eno), as in step 9 of module M00001.
3) 2-Phospho-D-glycerate <=> 3-Phospho-D-glycerate. Reaction R01518 (gpmA), as in step 8 of module M00001.
4) 3-Phospho-D-glycerate <=> 3-Phospho-D-glyceroyl phosphate. Reaction R01512 (pgk), as in step 7 of module M00001.
5) 3-Phospho-D-glyceroyl phosphate <=> D-Glyceraldehyde 3-phosphate. Reaction R01061 (gap1, gap2), as in step 6 of module M00001.
6) D-Glyceraldehyde 3-phosphate <=> Glycerone phosphate. Reaction R01015 (tpiA), as in step 5 of module M00001.
7) Glycerone phosphate + D-Glyceraldehyde 3-phosphate <=> D-Fructose 1,6-bisphosphate. Reaction R01068 (fba), as in step 4 of module M00001.
8) D-Fructose 1,6-bisphosphate <=> D-Fructose 6-phosphate. D-Fructose 1,6-bisphosphate + H2O <=> D-Fructose 6-phosphate + Orthophosphate (R00762, EC 3.1.3.11). Catalysed by fructose-1,6-bisphosphatase II: glpX (CGUA_04625).

Methionine biosynthesis, aspartate => homoserine => methionine (module M00017, complete in this genome):
1) L-Aspartate <=> 4-Phospho-L-aspartate. ATP + L-Aspartate <=> ADP + 4-Phospho-L-aspartate (R00480, EC 2.7.2.4). Catalysed by aspartate kinase: lysC (CGUA_00995).
2) 4-Phospho-L-aspartate <=> L-Aspartate 4-semialdehyde. L-Aspartate 4-semialdehyde + Orthophosphate + NADP+ <=> 4-Phospho-L-aspartate + NADPH + H+ (R02291, EC 1.2.1.11). Catalysed by aspartate-semialdehyde dehydrogenase: asd (CGUA_01000).
3) L-Aspartate 4-semialdehyde <=> L-Homoserine. L-Homoserine + NAD+ <=> L-Aspartate 4-semialdehyde + NADH + H+ (R01773, EC 1.1.1.3). Catalysed by homoserine dehydrogenase: hom (CGUA_05360). Alternatively: L-Homoserine + NADP+ <=> L-Aspartate 4-semialdehyde + NADPH + H+ (R01775, EC 1.1.1.3). Catalysed by homoserine dehydrogenase: hom.
4) L-Homoserine <=> O-Succinyl-L-homoserine. Succinyl-CoA + L-Homoserine <=> CoA + O-Succinyl-L-homoserine (R01777, EC 2.3.1.46). Catalysed by homoserine O-acetyltransferase/O-succinyltransferase: metX (CGUA_02995).
5) O-Succinyl-L-homoserine <=> L-Cystathionine. O-Succinyl-L-homoserine + L-Cysteine <=> L-Cystathionine + Succinate (R03260, EC 2.5.1.48). Catalysed by cystathionine gamma-synthase: metB (CGUA_10640).
6) From the product of step 3: L-Homoserine <=> O-Phospho-L-homoserine. ATP + L-Homoserine <=> ADP + O-Phospho-L-homoserine (R01771, EC 2.7.1.39). Catalysed by homoserine kinase: thrB (CGUA_05365).
7) O-Phospho-L-homoserine <=> L-Cystathionine. Reaction R13363. No gene is listed for this step.
8) L-Cystathionine <=> L-Homocysteine. L-Cystathionine + H2O <=> L-Homocysteine + Ammonia + Pyruvate (R01286, EC 4.4.1.13). Catalysed by cysteine-S-conjugate beta-lyase: patB (CGUA_09970).
9) L-Homocysteine <=> L-Methionine. 5-Methyltetrahydropteroyltri-L-glutamate + L-Homocysteine <=> Tetrahydropteroyltri-L-glutamate + L-Methionine (R04405, EC 2.1.1.14). Catalysed by 5-methyltetrahydropteroyltriglutamate--homocysteine methyltransferase: metE (CGUA_00135), xecA1 (CGUA_08590).

C5 isoprenoid biosynthesis, non-mevalonate pathway (module M00096, complete in this genome):
1) D-Glyceraldehyde 3-phosphate + Pyruvate <=> 1-Deoxy-D-xylulose 5-phosphate. Pyruvate + D-Glyceraldehyde 3-phosphate <=> 1-Deoxy-D-xylulose 5-phosphate + CO2 (R05636, EC 2.2.1.7). Catalysed by 1-deoxy-D-xylulose-5-phosphate synthase: dxs (CGUA_07430).
